Citrate cycle (TCA cycle) in Phaeobacter gallaeciensis DSM 26640
Subsystem of KBase model GCF_000511385.1, a genome-scale metabolic model of Phaeobacter gallaeciensis DSM 26640. It holds 11 reactions and 10 genes.
The model file names no subsystems; reactions are grouped by the subsystem or pathway that their identifiers have in BiGG, VMH, KEGG or MetaCyc, so a group may be only a fragment of its pathway.

reaction | equation | compartment | EC | gene rule | PMID
rxn00248_c0: (S)-malate:NAD+ oxidoreductase | NAD + L-Malate <-> NADH + Oxaloacetate + H+ | cytosol | 1.1.1.299, 1.1.1.37 | mdh [GAL_RS15340] | -
rxn00256_c0: acetyl-CoA:oxaloacetate C-acetyltransferase (thioester-hydrolysing) | H2O + Acetyl-CoA + Oxaloacetate -> CoA + H+ + Citrate | cytosol | 2.3.3.1, 2.3.3.16, 2.3.3.3 | gltA [GAL_RS08025] and GAL_RS02640 | -
rxn00974_c0: citrate hydro-lyase (cis-aconitate-forming) | Citrate <-> H2O + cis-Aconitate | cytosol | 4.2.1.3, 4.2.1.4 | acnA [GAL_RS07355] | -
rxn01388_c0: isocitrate hydro-lyase (cis-aconitate-forming) | Isocitrate <-> H2O + cis-Aconitate | cytosol | 4.2.1.3 | acnA [GAL_RS07355] | -
rxn00285_c0: Succinate:CoA ligase (ADP-forming) | ATP + CoA + Succinate <-> ADP + Phosphate + Succinyl-CoA | cytosol | 6.2.1.5 | sucC [GAL_RS15350] and sucD [GAL_RS15360] | -
rxn01872_c0: succinyl-CoA:enzyme N6-(dihydrolipoyl)lysine S-succinyltransferase | Succinyl-CoA + Dihydrolipoamide <-> CoA + S-Succinyldihydrolipoamide | cytosol | 2.3.1.61 | odhB [GAL_RS15375] | -
rxn02376_c0: 3-Carboxy-1-hydroxypropyl-ThPP:lipoamde | Lipoamide + 3-Carboxy-1-hydroxypropyl-ThPP <-> TPP + S-Succinyldihydrolipoamide | cytosol | 1.2.4.2 | GAL_RS15370 | -
rxn00441_c0: 2-Oxoglutarate:Thiamin diphosphate 2-oxidoreductase(decarboxylating | 2-Oxoglutarate + TPP + H+ -> CO2 + 3-Carboxy-1-hydroxypropyl-ThPP | cytosol | 1.2.4.2 | GAL_RS15370 | -
rxn00799_c0: (S)-malate hydro-lyase (fumarate-forming) | L-Malate <-> H2O + Fumarate | cytosol | 4.2.1.2 | fumC [GAL_RS10000] | -
rxn01387_c0: Isocitrate:NADP+ oxidoreductase (decarboxylating) | NADP + Isocitrate <-> NADPH + H+ + Oxalosuccinate | cytosol | 1.1.1.42 | GAL_RS02870 | -
rxn00199_c0: oxalosuccinate carboxy-lyase (2-oxoglutarate-forming) | H+ + Oxalosuccinate -> CO2 + 2-Oxoglutarate | cytosol | 1.1.1.42, 4.1.1.- | GAL_RS02870 | -